A KEGG organism pathway
Organism: Sorangium sp. So ce836 (Prokaryotes > Bacteria > Myxococcota > Sorangium)
Derived from the reference map by orthology, which does not show that the pathway is active here.
Only part of this genome's gene assignments is listed here. (part 6 of 7)

[Further reactions]
- Tetrahydrofolate <=> 5,10-Methenyltetrahydrofolate. 5'-Phosphoribosylglycinamide + 5,10-Methenyltetrahydrofolate + H2O <=> 5'-Phosphoribosyl-N-formylglycinamide + Tetrahydrofolate (R04326, EC 2.1.2.2). Catalysed by phosphoribosylglycinamide formyltransferase 1: purN.
- Methanethiol <=> Hydrogen sulfide. Methanethiol + Oxygen + H2O <=> Hydrogen sulfide + Formaldehyde + Hydrogen peroxide (R01851, EC 1.8.3.4). Catalysed by methanethiol oxidase: mtoX (NQZ70_05047).
- Thiosulfate <=> Sulfite. Thiosulfate + Cyanide ion <=> Sulfite + Thiocyanate (R01931, EC 2.8.1.1). Catalysed by thiosulfate/3-mercaptopyruvate sulfurtransferase: sseB.
- Adenosine <=> Adenine. Adenosine + Orthophosphate <=> Adenine + alpha-D-Ribose 1-phosphate (R01561, EC 2.4.2.1). Catalysed by purine/pyrimidine-nucleoside phosphorylase: ppnP.
- AMP <=> Adenine. AMP + Diphosphate <=> Adenine + 5-Phospho-alpha-D-ribose 1-diphosphate (R00190, EC 2.4.2.7). Catalysed by adenine phosphoribosyltransferase: apt (NQZ70_03787).
- ATP <=> AMP. ATP + H2O <=> AMP + Diphosphate (R00087, EC 3.6.1.9). Catalysed by nucleoside triphosphate diphosphatase: mazG.
- dATP <=> dADP. dATP + Pyruvate <=> dADP + Phosphoenolpyruvate (R01138, EC 2.7.1.40). Catalysed by pyruvate kinase: pyk.
- dADP <=> dAMP. ATP + dAMP <=> ADP + dADP (R01547, EC 2.7.4.3). Catalysed by adenylate kinase: adk.
- dAMP <=> Deoxyadenosine. dAMP + H2O <=> Deoxyadenosine + Orthophosphate (R02088, EC 3.1.3.5). Catalysed by 5'-nucleotidase: yhcR_2; 5'/3'-nucleotidase: surE.
- Deoxyadenosine <=> Deoxyinosine. Deoxyadenosine + H2O <=> Deoxyinosine + Ammonia (R02556, EC 3.5.4.4). Catalysed by adenosine deaminase: add.
- Dimethyl sulfone <=> Methanesulfonic acid. Dimethyl sulfone + 2 Reduced FMN + 2 Oxygen <=> Methanesulfonic acid + Formaldehyde + 2 FMN + 2 H2O (R10203, EC 1.14.14.35). Catalysed by dimethylsulfone monooxygenase: sfnG (NQZ70_02980).
- Methanesulfonic acid <=> Sulfite. Methanesulfonic acid + Reduced FMN + Oxygen <=> FMN + Sulfite + H2O + Formaldehyde (R10206, EC 1.14.14.34, 1.14.14.5). Catalysed by alkanesulfonate monooxygenase: msuD (NQZ70_02983).
- Cob(I)yrinate a,c diamide <=> Adenosyl cobyrinate a,c diamide. Cob(I)yrinate a,c diamide + ATP <=> Adenosyl cobyrinate a,c diamide + Triphosphate (R05220, EC 2.5.1.17). Catalysed by cob(I)alamin adenosyltransferase: yvqK; cob(I)alamin adenosyltransferase: btuR.
- 1-(5'-Phosphoribosyl)-5-amino-4-imidazolecarboxamide <=> 5-Amino-4-imidazolecarboxyamide. 1-(5'-Phosphoribosyl)-5-amino-4-imidazolecarboxamide + Diphosphate <=> 5-Amino-4-imidazolecarboxyamide + 5-Phospho-alpha-D-ribose 1-diphosphate (R04378, EC 2.4.2.7). Catalysed by adenine phosphoribosyltransferase: apt.
- IMP <=> Hypoxanthine. IMP + Diphosphate <=> Hypoxanthine + 5-Phospho-alpha-D-ribose 1-diphosphate (R01132, EC 2.4.2.8). Catalysed by hypoxanthine phosphoribosyltransferase: hpt.
- IMP <=> GMP. IMP + Ammonia + NADP+ <=> GMP + NADPH + H+ (R01134, EC 1.7.1.7). Catalysed by GMP reductase: guaB1 (NQZ70_01525).
- all-trans-Neurosporene <=> Chloroxanthin. all-trans-Neurosporene + H2O <=> Chloroxanthin (R07532, EC 4.2.1.131). Catalysed by carotenoid 1,2-hydratase: crtC.
- Chloroxanthin <=> Demethylspheroidene (R07534, EC 1.3.99.27). Catalysed by 1-hydroxycarotenoid 3,4-desaturase: crtD.
- Spheroidene <=> Hydroxyspheroidene. Spheroidene + H2O <=> Hydroxyspheroidene (R07536, EC 4.2.1.131). Catalysed by carotenoid 1,2-hydratase: crtC.
- Spheroidenone <=> Hydroxyspheroidenone. Spheroidenone + H2O <=> Hydroxyspheroidenone (R07539, EC 4.2.1.131). Catalysed by carotenoid 1,2-hydratase: crtC.
- Dimethylallyl diphosphate <=> tRNA containing 6-isopentenyladenosine. Dimethylallyl diphosphate + tRNA adenine <=> Diphosphate + tRNA containing 6-isopentenyladenosine (R01122, EC 2.5.1.75). Catalysed by tRNA dimethylallyltransferase: miaA (NQZ70_10439).
- 3-Methyl-2-oxobutanoic acid <=> [Dihydrolipoyllysine-residue (2-methylpropanoyl)transferase] S-(2-methylpropanoyl)dihydrolipoyllysine. 3-Methyl-2-oxobutanoic acid + Enzyme N6-(lipoyl)lysine <=> [Dihydrolipoyllysine-residue (2-methylpropanoyl)transferase] S-(2-methylpropanoyl)dihydrolipoyllysine + CO2 (R01701, EC 1.2.4.4). Catalysed by 2-oxoisovalerate dehydrogenase E1 component subunit alpha: NQZ70_02057; 2-oxoisovalerate dehydrogenase E1 component subunit beta: bkdA2.
- 2-Oxobutanoate <=> 2-(alpha-Hydroxypropyl)thiamine diphosphate. 2-Oxobutanoate + Thiamin diphosphate <=> 2-(alpha-Hydroxypropyl)thiamine diphosphate + CO2 (R10996, EC 1.2.4.4). Catalysed by 2-oxoisovalerate dehydrogenase E1 component subunit alpha: NQZ70_02057; 2-oxoisovalerate dehydrogenase E1 component subunit beta: bkdA2.
- 2-(alpha-Hydroxypropyl)thiamine diphosphate <=> Enzyme N6-(S-propyldihydrolipoyl)lysine. 2-(alpha-Hydroxypropyl)thiamine diphosphate + Enzyme N6-(lipoyl)lysine <=> Enzyme N6-(S-propyldihydrolipoyl)lysine + Thiamin diphosphate (R10997, EC 1.2.4.4). Catalysed by 2-oxoisovalerate dehydrogenase E1 component subunit alpha: NQZ70_02057; 2-oxoisovalerate dehydrogenase E1 component subunit beta: bkdA2.
- (S)-3-Methyl-2-oxopentanoic acid <=> [Dihydrolipoyllysine-residue (2-methylpropanoyl)transferase] S-(2-methylbutanoyl)dihydrolipoyllysine. (S)-3-Methyl-2-oxopentanoic acid + Enzyme N6-(lipoyl)lysine <=> [Dihydrolipoyllysine-residue (2-methylpropanoyl)transferase] S-(2-methylbutanoyl)dihydrolipoyllysine + CO2 (R04225, EC 1.2.4.4). Catalysed by 2-oxoisovalerate dehydrogenase E1 component subunit alpha: NQZ70_02057; 2-oxoisovalerate dehydrogenase E1 component subunit beta: bkdA2.
- (S)-2-Methylbutanoyl-CoA <=> [Dihydrolipoyllysine-residue (2-methylpropanoyl)transferase] S-(2-methylbutanoyl)dihydrolipoyllysine. (S)-2-Methylbutanoyl-CoA + Enzyme N6-(dihydrolipoyl)lysine <=> CoA + [Dihydrolipoyllysine-residue (2-methylpropanoyl)transferase] S-(2-methylbutanoyl)dihydrolipoyllysine (R03174, EC 2.3.1.168). Catalysed by 2-oxoisovalerate dehydrogenase E2 component (dihydrolipoyl transacylase): aceF.
- alpha-D-Glucose <=> D-Fructose (R00878, EC 5.3.1.5). Catalysed by xylose isomerase: xylA_1 (NQZ70_00318), xylA_2 (NQZ70_01716).
- D-Fructose <=> D-Fructose 6-phosphate. ATP + D-Fructose <=> ADP + D-Fructose 6-phosphate (R00760, EC 2.7.1.4). Catalysed by fructokinase: kdgK_2 (NQZ70_08294).
- D-Fructose 1-phosphate <=> Glycerone phosphate. D-Fructose 1-phosphate <=> Glycerone phosphate + D-Glyceraldehyde (R02568, EC 4.1.2.13). Catalysed by fructose-bisphosphate aldolase, class II: fbaA; fructose-bisphosphate aldolase, class I: fbaB; fructose-bisphosphate aldolase / 2-amino-3,7-dideoxy-D-threo-hept-6-ulosonate synthase: griI.
- alpha-D-Glucose <=> beta-D-Glucose (R01602, EC 5.1.3.3). Catalysed by aldose 1-epimerase: mro.
- beta-D-Glucose <=> beta-D-Glucose 6-phosphate. ATP + beta-D-Glucose <=> ADP + beta-D-Glucose 6-phosphate (R01600, EC 2.7.1.2). Catalysed by glucokinase: glk.
- beta-D-Glucose <=> beta-D-Glucose 6-phosphate. Polyphosphate + beta-D-Glucose <=> Polyphosphate + beta-D-Glucose 6-phosphate (R02187, EC 2.7.1.63). Catalysed by polyphosphate glucokinase: ppgK.
- alpha-D-Glucose <=> Dextrin. Dextrin + H2O <=> D-Glucose + Dextrin (R01791, EC 3.2.1.3). Catalysed by glucoamylase: cga_1 (NQZ70_00790), cga_2 (NQZ70_05060).
- CTP <=> CMP. CTP + H2O <=> CMP + Diphosphate (R00515, EC 3.6.1.9, 3.6.1.-). Catalysed by nucleoside triphosphate diphosphatase: mazG; nucleoside triphosphate pyrophosphatase: yhdE (NQZ70_07392).
- CMP <=> Cytidine. CMP + H2O <=> Cytidine + Orthophosphate (R00511, EC 3.1.3.5). Catalysed by 5'-nucleotidase: yhcR_2; 5'/3'-nucleotidase: surE.
- Cytidine <=> Uridine. Cytidine + H2O <=> Uridine + Ammonia (R01878, EC 3.5.4.5). Catalysed by cytidine deaminase: cdd (NQZ70_07296).
- Malonate <=> Malonyl-CoA. ATP + Malonate + CoA <=> AMP + Diphosphate + Malonyl-CoA (R12300, EC 6.2.1.76, 6.2.1.-). Catalysed by malonyl-CoA/methylmalonyl-CoA synthetase: lcfB_3.
- Uracil <=> Pseudouridine 5'-phosphate. Uracil + D-Ribose 5-phosphate <=> Pseudouridine 5'-phosphate + H2O (R01055, EC 4.2.1.70). Catalysed by pseudouridylate synthase: psuG (NQZ70_06727).
- Cytidine <=> Cytosine. Cytidine + Orthophosphate <=> Cytosine + alpha-D-Ribose 1-phosphate (R02296, EC 2.4.2.2). Catalysed by pyrimidine-nucleoside phosphorylase: pdp; purine/pyrimidine-nucleoside phosphorylase: ppnP.
- CDP <=> CMP. ATP + CMP <=> ADP + CDP (R00512, EC 2.7.4.25). Catalysed by CMP/dCMP kinase: cmk (NQZ70_08226).
- dUDP <=> dUMP. ATP + dUMP <=> ADP + dUDP (R02098, EC 2.7.4.9). Catalysed by dTMP kinase: tmk.
- (3S)-3,6-Diaminohexanoate <=> (3S,5S)-3,5-Diaminohexanoate (R03275, EC 5.4.3.3). Catalysed by beta-lysine 5,6-aminomutase alpha subunit: kamD (NQZ70_03687).
- (3S,5S)-3,5-Diaminohexanoate <=> (S)-5-Amino-3-oxohexanoic acid. (3S,5S)-3,5-Diaminohexanoate + H2O + NAD+ <=> (S)-5-Amino-3-oxohexanoic acid + Ammonia + NADH + H+ (R03349, EC 1.4.1.11). Catalysed by L-erythro-3,5-diaminohexanoate dehydrogenase: kdd (NQZ70_03085).
- D-Proline <=> 1-Pyrroline-2-carboxylate. D-Proline + Oxygen <=> 1-Pyrroline-2-carboxylate + Hydrogen peroxide (R02894, EC 1.4.3.3). Catalysed by D-amino-acid oxidase: aao.
- D-Lysine <=> (2R,5S)-2,5-Diaminohexanoate (R02852, EC 5.4.3.3). Catalysed by beta-lysine 5,6-aminomutase alpha subunit: kamD.
- L-Serine <=> L-Cysteine. L-Serine + Hydrogen sulfide <=> L-Cysteine + H2O (R00891, EC 4.2.1.22). Catalysed by cystathionine beta-synthase: cbs_1, cbs_2.
- L-Serine <=> 5,10-Methylenetetrahydromethanopterin. L-Serine + 5,6,7,8-Tetrahydromethanopterin <=> 5,10-Methylenetetrahydromethanopterin + Glycine + H2O (R09099, EC 2.1.2.1). Catalysed by glycine hydroxymethyltransferase: glyA.
- N-Acetyl-D-glucosamine <=> N-Acetyl-alpha-D-glucosamine 1-phosphate. N-Acetyl-D-glucosamine + ATP <=> N-Acetyl-alpha-D-glucosamine 1-phosphate + ADP (R08968, EC 2.7.1.162, 2.7.1.-). Catalysed by N-acetylmuramate 1-kinase: amgK.
- Chitobiose <=> N-Acetyl-D-glucosamine. Chitobiose + H2O <=> 2 N-Acetyl-D-glucosamine (R00022, EC 3.2.1.52). Catalysed by beta-N-acetylhexosaminidase: nagZ_1 (NQZ70_05492); hexosaminidase: chb.
- Uroporphyrinogen I <=> Coproporphyrinogen I. Uroporphyrinogen I <=> Coproporphyrinogen I + 4 CO2 (R04972, EC 4.1.1.37). Catalysed by uroporphyrinogen decarboxylase: hemE.
- Heme <=> Heme O. Heme + H2O + trans,trans-Farnesyl diphosphate <=> Heme O + Diphosphate (R07411, EC 2.5.1.141). Catalysed by heme o synthase: ctaB1 (NQZ70_03696).
- Hydroxyproline <=> L-1-Pyrroline-3-hydroxy-5-carboxylate. Hydroxyproline + NAD+ <=> L-1-Pyrroline-3-hydroxy-5-carboxylate + NADH + H+ (R03291, EC 1.5.1.2). Catalysed by pyrroline-5-carboxylate reductase: proC.
- Hydroxyproline <=> L-1-Pyrroline-3-hydroxy-5-carboxylate. Hydroxyproline + NADP+ <=> L-1-Pyrroline-3-hydroxy-5-carboxylate + NADPH + H+ (R03293, EC 1.5.1.2). Catalysed by pyrroline-5-carboxylate reductase: proC.
- alpha-D-Ribose 1-phosphate <=> D-Ribose 5-phosphate (R01057, EC 5.4.2.2). Catalysed by phosphoglucomutase: pgm; phosphomannomutase / phosphoglucomutase: algC.
- UMP <=> UTP. UTP + H2O <=> UMP + Diphosphate (R00662, EC 3.6.1.9, 3.6.1.-). Catalysed by nucleoside triphosphate diphosphatase: mazG; nucleoside triphosphate pyrophosphatase: yhdE.
- UMP <=> Uridine. UMP + H2O <=> Uridine + Orthophosphate (R00963, EC 3.1.3.5). Catalysed by 5'-nucleotidase: yhcR_2; 5'/3'-nucleotidase: surE.
- UMP <=> Uracil. UMP + Diphosphate <=> Uracil + 5-Phospho-alpha-D-ribose 1-diphosphate (R00966, EC 2.4.2.9). Catalysed by uracil phosphoribosyltransferase: upp (NQZ70_03091); pyrimidine operon attenuation protein / uracil phosphoribosyltransferase: pyrR (NQZ70_04780).
- Thiamin diphosphate <=> Thiamin monophosphate. Thiamin diphosphate + H2O <=> Thiamin monophosphate + Orthophosphate (R00615, EC 3.6.1.-). Catalysed by ribosome biogenesis GTPase / thiamine phosphate phosphatase: rsgA.
- Thiamin diphosphate <=> Thiamin triphosphate. Thiamin diphosphate + ADP <=> Thiamin triphosphate + AMP (R11319, EC 2.7.4.3). Catalysed by adenylate kinase: adk.
- Inositol 1-phosphate <=> myo-Inositol. Inositol 1-phosphate + H2O <=> myo-Inositol + Orthophosphate (R01185, EC 3.1.3.25). Catalysed by myo-inositol-1(or 4)-monophosphatase: cysQ_1, cysQ_2, suhB.
- Menaquinone <=> Menaquinol. Menaquinone + H+ + NADH <=> Menaquinol + NAD+ (R02964, EC 1.6.5.2). Catalysed by NAD(P)H dehydrogenase (quinone): qorB (NQZ70_04095).
- 4-Hydroxybenzoate <=> 3,4-Dihydroxybenzoate. 4-Hydroxybenzoate + Oxygen + NADPH + H+ <=> 3,4-Dihydroxybenzoate + NADP+ + H2O (R01298, EC 1.14.13.2). Catalysed by p-hydroxybenzoate 3-monooxygenase: praI (NQZ70_08847).
- Links Ubiquinol and Ubiquinone. 2 Ubiquinol + Oxygen + 4 H+ <=> 2 Ubiquinone + 2 H2O + 4 H+ (R11325, EC 7.1.1.7). Catalysed by cytochrome bd ubiquinol oxidase subunit I: ythA (NQZ70_03060); cytochrome bd ubiquinol oxidase subunit II: ythB (NQZ70_03061).
- meso-2,6-Diaminoheptanedioate <=> UDP-N-acetylmuramoyl-L-alanyl-gamma-D-glutamyl-meso-2,6-diaminopimelate. ATP + UDP-N-acetylmuramoyl-L-alanyl-D-glutamate + meso-2,6-Diaminoheptanedioate <=> ADP + Orthophosphate + UDP-N-acetylmuramoyl-L-alanyl-gamma-D-glutamyl-meso-2,6-diaminopimelate (R02788, EC 6.3.2.13). Catalysed by UDP-N-acetylmuramoyl-L-alanyl-D-glutamate--2,6-diaminopimelate ligase: murE (NQZ70_02154).
- UDP-N-acetylmuramoyl-L-alanyl-gamma-D-glutamyl-meso-2,6-diaminopimelate <=> UDP-N-acetylmuramoyl-L-alanyl-D-glutamyl-6-carboxy-L-lysyl-D-alanyl-D-alanine. ATP + UDP-N-acetylmuramoyl-L-alanyl-gamma-D-glutamyl-meso-2,6-diaminopimelate + D-Alanyl-D-alanine <=> ADP + Orthophosphate + UDP-N-acetylmuramoyl-L-alanyl-D-glutamyl-6-carboxy-L-lysyl-D-alanyl-D-alanine (R04617, EC 6.3.2.10). Catalysed by UDP-N-acetylmuramoyl-tripeptide--D-alanyl-D-alanine ligase: murF (NQZ70_08784).
- UDP-N-acetylmuramoyl-L-alanyl-D-glutamyl-6-carboxy-L-lysyl-D-alanyl-D-alanine <=> Undecaprenyl-diphospho-N-acetylmuramoyl-L-alanyl-D-glutamyl-meso-2,6-diaminopimeloyl-D-alanyl-D-alanine. UDP-N-acetylmuramoyl-L-alanyl-D-glutamyl-6-carboxy-L-lysyl-D-alanyl-D-alanine + di-trans,poly-cis-Undecaprenyl phosphate <=> UMP + Undecaprenyl-diphospho-N-acetylmuramoyl-L-alanyl-D-glutamyl-meso-2,6-diaminopimeloyl-D-alanyl-D-alanine (R05630, EC 2.7.8.13). Catalysed by phospho-N-acetylmuramoyl-pentapeptide-transferase: mraY (NQZ70_02155).
- Undecaprenyl-diphospho-N-acetylmuramoyl-L-alanyl-D-glutamyl-meso-2,6-diaminopimeloyl-D-alanyl-D-alanine <=> Undecaprenyl-diphospho-N-acetylmuramoyl-(N-acetylglucosamine)-L-alanyl-D-glutamyl-meso-2,6-diaminopimeloyl-D-alanyl-D-alanine. Undecaprenyl-diphospho-N-acetylmuramoyl-L-alanyl-D-glutamyl-meso-2,6-diaminopimeloyl-D-alanyl-D-alanine + UDP-N-acetyl-alpha-D-glucosamine <=> Undecaprenyl-diphospho-N-acetylmuramoyl-(N-acetylglucosamine)-L-alanyl-D-glutamyl-meso-2,6-diaminopimeloyl-D-alanyl-D-alanine + UDP (R05032, EC 2.4.1.227). Catalysed by UDP-N-acetylglucosamine--N-acetylmuramyl-(pentapeptide) pyrophosphoryl-undecaprenol N-acetylglucosamine transferase: murG (NQZ70_02159).
- UDP-glucose <=> D-Glucose 1-phosphate. UDP-glucose + H2O <=> UMP + D-Glucose 1-phosphate (R00287, EC 3.6.1.9). Catalysed by nucleoside triphosphate diphosphatase: mazG.
- Sucrose <=> D-Glucose + D-Fructose. Sucrose + H2O <=> D-Fructose + D-Glucose (R00801, EC 3.2.1.20). Catalysed by alpha-glucosidase: NQZ70_02376.
- UDP-glucose <=> alpha,alpha'-Trehalose 6-phosphate. UDP-glucose + alpha-D-Glucose 6-phosphate <=> UDP + alpha,alpha'-Trehalose 6-phosphate (R02737, EC 2.4.1.15). Catalysed by trehalose 6-phosphate synthase/phosphatase: NQZ70_00740, NQZ70_04182.
- alpha,alpha'-Trehalose 6-phosphate <=> alpha,alpha-Trehalose. alpha,alpha'-Trehalose 6-phosphate + H2O <=> alpha,alpha-Trehalose + Orthophosphate (R02778, EC 3.1.3.12). Catalysed by trehalose 6-phosphate synthase/phosphatase: NQZ70_00740, NQZ70_04182.
- Cellobiose <=> D-Glucose. Cellobiose + H2O <=> 2 D-Glucose (R00306, EC 3.2.1.21). Catalysed by beta-glucosidase: nagZ_2, nagZ_3; beta-glucosidase: bglA_1, bglA_2, bglA_3, bglB, gghA.
- Cellobiose <=> D-Glucose 1-phosphate. Cellobiose + Orthophosphate <=> D-Glucose 1-phosphate + D-Glucose (R00952, EC 2.4.1.20). Catalysed by cellobiose phosphorylase: cbpA_2 (NQZ70_07845).
- Cellulose <=> Cellodextrin. Cellulose + H2O <=> Cellulose + Cellodextrin (R11307, EC 3.2.1.4). Catalysed by endoglucanase: NQZ70_01974, egl (NQZ70_03960), eglS (NQZ70_06219), celK_2 (NQZ70_06822).
- Cellodextrin <=> Cellobiose. Cellodextrin + (n-2) H2O <=> (n-2) D-Glucose + Cellobiose (R02887, EC 3.2.1.21). Catalysed by beta-glucosidase: nagZ_2, nagZ_3; beta-glucosidase: bglA_1, bglA_2, bglA_3, bglB, gghA.
- Cellodextrin <=> Cellobiose (R11308, EC 3.2.1.4). Catalysed by endoglucanase: NQZ70_01974, egl, eglS, celK_2.
- beta-D-Glucoside <=> D-Glucose. beta-D-Glucoside + H2O <=> D-Glucose + ROH (R03527, EC 3.2.1.21). Catalysed by beta-glucosidase: nagZ_2, nagZ_3; beta-glucosidase: bglA_1, bglA_2, bglA_3, bglB, gghA.
- D-Glucuronolactone <=> D-Glucarate. D-Glucuronolactone + NAD+ + 2 H2O <=> D-Glucarate + NADH + H+ (R02957, EC 1.2.1.3). Catalysed by aldehyde dehydrogenase (NAD+): aldA, betB.
- D-Glucarate <=> 5-Dehydro-4-deoxy-D-glucarate. D-Glucarate <=> 5-Dehydro-4-deoxy-D-glucarate + H2O (R02752, EC 4.2.1.40). Catalysed by glucarate dehydratase: gudX (NQZ70_06613).
- D-Glucarate <=> 2-Dehydro-3-deoxy-D-glucarate. D-Glucarate <=> 2-Dehydro-3-deoxy-D-glucarate + H2O (R08056, EC 4.2.1.40). Catalysed by glucarate dehydratase: gudX.
- L-Arabinose <=> L-Ribulose (R01761, EC 5.3.1.4). Catalysed by L-arabinose isomerase: araA (NQZ70_02443).
- O-Succinyl-L-homoserine <=> 2-Oxobutanoate. O-Succinyl-L-homoserine + H2O <=> 2-Oxobutanoate + Succinate + Ammonia (R00999, EC 2.5.1.48). Catalysed by cystathionine gamma-synthase: metB, mgl.
- O-Succinyl-L-homoserine <=> L-Homocysteine. O-Succinyl-L-homoserine + Hydrogen sulfide <=> L-Homocysteine + Succinate (R01288, EC 2.5.1.48). Catalysed by cystathionine gamma-synthase: metB, mgl.
- Indole-3-acetaldehyde <=> Indole-3-acetate. Indole-3-acetaldehyde + NAD+ + H2O <=> Indole-3-acetate + NADH + H+ (R02678, EC 1.2.1.3). Catalysed by aldehyde dehydrogenase (NAD+): aldA, betB.
- (Indol-3-yl)acetamide <=> Indole-3-acetate. (Indol-3-yl)acetamide + H2O <=> Indole-3-acetate + Ammonia (R03096, EC 3.5.1.4). Catalysed by amidase: aam_1, mdlY.
- 3-Indoleacetonitrile <=> Indole-3-acetate. 3-Indoleacetonitrile + 2 H2O <=> Indole-3-acetate + Ammonia (R03093, EC 3.5.5.1). Catalysed by nitrilase: nitA.
- Benzoyl-CoA <=> Benzoate. ATP + Benzoate + CoA <=> AMP + Diphosphate + Benzoyl-CoA (R01422, EC 6.2.1.25). Catalysed by benzoate-CoA ligase: bclA (NQZ70_02468).
- 3-Oxoadipyl-CoA <=> 3-Oxoadipate. Succinyl-CoA + 3-Oxoadipate <=> Succinate + 3-Oxoadipyl-CoA (R02990, EC 2.8.3.6). Catalysed by 3-oxoadipate CoA-transferase, alpha subunit: pcaI (NQZ70_08855); 3-oxoadipate CoA-transferase, beta subunit: pcaJ (NQZ70_08854).
- 3-Hydroxyanthranilate <=> Cinnavalininate. 2 3-Hydroxyanthranilate + 4 Oxygen <=> Cinnavalininate + 2 Superoxide + 2 Hydrogen peroxide + 2 H+ (R02670, EC 1.11.1.6). Catalysed by catalase: katE_1 (NQZ70_01397), katE_2 (NQZ70_06946).
- Nicotinate D-ribonucleotide <=> Nicotinate. Nicotinate D-ribonucleotide + Diphosphate + ADP + Orthophosphate <=> Nicotinate + 5-Phospho-alpha-D-ribose 1-diphosphate + ATP + H2O + H+ (R01724, EC 6.3.4.21). Catalysed by nicotinate phosphoribosyltransferase: pncB2 (NQZ70_04644), NQZ70_09830.
- Nicotinate <=> Nicotinamide. Nicotinamide + H2O <=> Nicotinate + Ammonia (R01268, EC 3.5.1.19). Catalysed by nicotinamidase/pyrazinamidase: pncA (NQZ70_04643).
- Nicotinate D-ribonucleotide <=> Deamino-NAD+. Deamino-NAD+ + H2O <=> AMP + Nicotinate D-ribonucleotide (R03004, EC 3.6.1.9). Catalysed by nucleoside triphosphate diphosphatase: mazG.
- Nicotinate D-ribonucleotide <=> Nicotinate D-ribonucleoside. Nicotinate D-ribonucleotide + H2O <=> Nicotinate D-ribonucleoside + Orthophosphate (R03346, EC 3.1.3.5). Catalysed by 5'-nucleotidase: yhcR_2; 5'/3'-nucleotidase: surE.
- NAD+ <=> NADP+. ATP + NAD+ <=> ADP + NADP+ (R00104, EC 2.7.1.23). Catalysed by NAD+ kinase: nadK (NQZ70_09809).
- NAD+ <=> NADP+. NADPH + NAD+ <=> NADP+ + NADH (R00112, EC 1.6.1.1). Catalysed by NAD(P) transhydrogenase: sthA (NQZ70_02485).
- NAD+ <=> Nicotinamide. NAD+ + Histone N6-acetyl-L-lysine + H2O <=> Nicotinamide + Histone-L-lysine + O-Acetyl-ADP-ribose + H+ (R10633, EC 2.3.1.286). Catalysed by NAD-dependent protein deacetylase/lipoamidase: cobB_1 (NQZ70_00868), sir2 (NQZ70_08823).
- NAD+ <=> Nicotinamide. NAD+ + Protein N6-acetyl-L-lysine + H2O <=> Nicotinamide + Protein lysine + O-Acetyl-ADP-ribose + H+ (R10634, EC 2.3.1.286). Catalysed by NAD-dependent protein deacetylase/lipoamidase: cobB_1, sir2.
- dGDP <=> dGTP. dGTP + Pyruvate <=> dGDP + Phosphoenolpyruvate (R01858, EC 2.7.1.40). Catalysed by pyruvate kinase: pyk.
- dGDP <=> dGMP. ATP + dGMP <=> ADP + dGDP (R02090, EC 2.7.4.8). Catalysed by guanylate kinase: gmk.
- dCDP <=> dCMP. ATP + dCMP <=> ADP + dCDP (R01665, EC 2.7.4.25). Catalysed by CMP/dCMP kinase: cmk.
- Links Enzyme N6-(lipoyl)lysine + 4-Methyl-2-oxopentanoate and [Dihydrolipoyllysine-residue (2-methylpropanoyl)transferase] S-(3-methylbutanoyl)dihydrolipoyllysine. 4-Methyl-2-oxopentanoate + Enzyme N6-(lipoyl)lysine <=> [Dihydrolipoyllysine-residue (2-methylpropanoyl)transferase] S-(3-methylbutanoyl)dihydrolipoyllysine + CO2 (R01702, EC 1.2.4.4). Catalysed by 2-oxoisovalerate dehydrogenase E1 component subunit alpha: NQZ70_02057; 2-oxoisovalerate dehydrogenase E1 component subunit beta: bkdA2.
- L-Alanine <=> Pyruvate. L-Alanine + NAD+ + H2O <=> Pyruvate + Ammonia + NADH + H+ (R00396, EC 1.4.1.1). Catalysed by alanine dehydrogenase: ald_4 (NQZ70_09649).
- L-Alanine <=> D-Alanine (R00401, EC 5.1.1.1). Catalysed by alanine racemase: alr1 (NQZ70_08604).
- 4-Guanidinobutanamide <=> 4-Guanidinobutanoate. 4-Guanidinobutanamide + H2O <=> 4-Guanidinobutanoate + Ammonia (R03180, EC 3.5.1.4). Catalysed by amidase: aam_1, mdlY.
- 4-Guanidinobutanoate <=> 4-Aminobutanoate. L-Arginine + 4-Aminobutanoate <=> L-Ornithine + 4-Guanidinobutanoate (R01989, EC 2.1.4.1). Catalysed by glycine amidinotransferase: strB1.
- D-Arginine <=> 5-Guanidino-2-oxopentanoate. D-Arginine + H2O + Oxygen <=> 5-Guanidino-2-oxopentanoate + Ammonia + Hydrogen peroxide (R02923, EC 1.4.3.3). Catalysed by D-amino-acid oxidase: aao.
- Indole <=> L-Tryptophan. L-Serine + Indole <=> L-Tryptophan + H2O (R00674, EC 4.2.1.20). Catalysed by tryptophan synthase alpha chain: trpA_1, trpA_2.
- Pyridoxal phosphate <=> Pyridoxamine phosphate. Pyridoxamine phosphate + H2O + Oxygen <=> Pyridoxal phosphate + Ammonia + Hydrogen peroxide (R00277, EC 1.4.3.5). Catalysed by pyridoxamine 5'-phosphate oxidase: pdxH.
- D-Glucono-1,5-lactone <=> beta-D-Glucose. beta-D-Glucose + NAD+ <=> D-Glucono-1,5-lactone + NADH + H+ (R01520, EC 1.1.1.47). Catalysed by glucose 1-dehydrogenase: gdhIV (NQZ70_08821).
- D-Glucono-1,5-lactone <=> beta-D-Glucose. beta-D-Glucose + NADP+ <=> D-Glucono-1,5-lactone + NADPH + H+ (R01521, EC 1.1.1.47). Catalysed by glucose 1-dehydrogenase: gdhIV.
- D-Glucono-1,5-lactone <=> D-Glucose. D-Glucose + Ubiquinone <=> D-Glucono-1,5-lactone + Ubiquinol (R06620, EC 1.1.5.2). Catalysed by quinoprotein glucose dehydrogenase: gdhB_1 (NQZ70_01129), gdhB_2 (NQZ70_06957).
- 2-Dehydro-3-deoxy-D-gluconate <=> (4S)-4,6-Dihydroxy-2,5-dioxohexanoate. 2-Dehydro-3-deoxy-D-gluconate + NAD+ <=> (4S)-4,6-Dihydroxy-2,5-dioxohexanoate + NADH + H+ (R01542, EC 1.1.1.127). Catalysed by 2-dehydro-3-deoxy-D-gluconate 5-dehydrogenase: kduD_1 (NQZ70_04297).
- O-Phospho-L-serine <=> L-Cysteine. O-Phospho-L-serine + Hydrogen sulfide <=> L-Cysteine + Orthophosphate (R07274, EC 2.5.1.47). Catalysed by cysteine synthase: srpG, cysK_1, NQZ70_06706, cysK_2, cysK1.
- Androsta-1,4-diene-3,17-dione <=> 9alpha-Hydroxyandrosta-1,4-diene-3,17-dione. Androsta-1,4-diene-3,17-dione + 2 Reduced ferredoxin + 2 H+ + Oxygen <=> 9alpha-Hydroxyandrosta-1,4-diene-3,17-dione + 2 Oxidized ferredoxin + H2O (R09860, EC 1.14.15.30). Catalysed by 3-ketosteroid 9alpha-monooxygenase subunit A: kshA (NQZ70_02338).
- Thymine <=> Thymidine. Thymidine + Orthophosphate <=> Thymine + 2-Deoxy-D-ribose 1-phosphate (R01570, EC 2.4.2.2). Catalysed by pyrimidine-nucleoside phosphorylase: pdp; purine/pyrimidine-nucleoside phosphorylase: ppnP.
- dTTP <=> dTMP. dTTP + H2O <=> dTMP + Diphosphate (R11323, EC 3.6.1.9, 3.6.1.-). Catalysed by nucleoside triphosphate diphosphatase: mazG; nucleoside triphosphate pyrophosphatase: yhdE.
- Thymidine <=> dTMP. dTMP + H2O <=> Thymidine + Orthophosphate (R01569, EC 3.1.3.5). Catalysed by 5'-nucleotidase: yhcR_2; 5'/3'-nucleotidase: surE.
- 7,8-Diaminononanoate <=> 8-Amino-7-(carboxyamino)nonanoate. 7,8-Diaminononanoate + CO2 <=> 8-Amino-7-(carboxyamino)nonanoate (R12933, EC 6.3.3.3). Catalysed by dethiobiotin synthetase: bioD.
- 3-Hydroxypimeloyl-CoA <=> 3-Oxopimeloyl-CoA. 3-Hydroxypimeloyl-CoA + NAD+ <=> 3-Oxopimeloyl-CoA + NADH + H+ (R05305, EC 1.1.1.35). Catalysed by 3-hydroxyacyl-CoA dehydrogenase / enoyl-CoA hydratase / 3-hydroxybutyryl-CoA epimerase: fadJ; 3-hydroxyacyl-CoA dehydrogenase / enoyl-CoA hydratase / 3-hydroxybutyryl-CoA epimerase / enoyl-CoA isomerase: fadB; 3-hydroxyacyl-CoA dehydrogenase: fadN.
- 3-Oxopimeloyl-CoA <=> Glutaryl-CoA. 3-Oxopimeloyl-CoA + CoA <=> Glutaryl-CoA + Acetyl-CoA (R05586, EC 2.3.1.16). Catalysed by acetyl-CoA acyltransferase: fadI, fadA_1.
- Biotin <=> Biotinyl-5'-AMP. ATP + Biotin <=> Diphosphate + Biotinyl-5'-AMP (R01074, EC 6.3.4.15). Catalysed by BirA family transcriptional regulator, biotin operon repressor / biotin---[acetyl-CoA-carboxylase] ligase: birA (NQZ70_03207).
- Biotinyl-5'-AMP <=> Holo-[carboxylase]. Biotinyl-5'-AMP + Apo-[carboxylase] <=> AMP + Holo-[carboxylase] (R05145, EC 6.3.4.15). Catalysed by BirA family transcriptional regulator, biotin operon repressor / biotin---[acetyl-CoA-carboxylase] ligase: birA.
- (S)-Ureidoglycolate <=> Urea. (S)-Ureidoglycolate <=> Glyoxylate + Urea (R00776, EC 4.3.2.3). Catalysed by ureidoglycolate lyase: allA (NQZ70_00623).
- Urea <=> HCO3-. Urea + 2 H2O <=> HCO3- + 2 Ammonia (R13420, EC 3.5.1.5). Catalysed by urease subunit alpha: ureC1 (NQZ70_02911); urease subunit beta: ureB1 (NQZ70_02910); urease subunit gamma: ureA (NQZ70_02909).
- Starch <=> alpha-D-Glucose. Starch + H2O <=> D-Glucose + Starch (R01790, EC 3.2.1.3). Catalysed by glucoamylase: cga_1, cga_2.
- Maltose <=> D-Glucose. Maltose + H2O <=> 2 D-Glucose (R00028, EC 3.2.1.20). Catalysed by alpha-glucosidase: NQZ70_02376.
- O-Acetyl-L-serine <=> S-Sulfo-L-cysteine. O-Acetyl-L-serine + Thiosulfate <=> S-Sulfo-L-cysteine + Acetate (R03132, EC 2.5.1.144). Catalysed by S-sulfo-L-cysteine synthase (O-acetyl-L-serine-dependent): cysM (NQZ70_07161).
- Naringenin <=> Naringenin 7-O-beta-D-glucoside. Naringenin 7-O-beta-D-glucoside + H2O <=> Naringenin + beta-D-Glucose (R13081, EC 3.2.1.21). Catalysed by beta-glucosidase: nagZ_2, nagZ_3; beta-glucosidase: bglA_1, bglA_2, bglA_3, bglB, gghA.
- 3,4-Dihydroanhydrorhodovibrin <=> 3',4'-Dihydrorhodovibrin. 3,4-Dihydroanhydrorhodovibrin + H2O <=> 3',4'-Dihydrorhodovibrin (R07528, EC 4.2.1.131). Catalysed by carotenoid 1,2-hydratase: crtC.
- (S)-4-Hydroxymandelonitrile <=> Dhurrin. Dhurrin + H2O <=> (S)-4-Hydroxymandelonitrile + beta-D-Glucose (R10035, EC 3.2.1.21). Catalysed by beta-glucosidase: nagZ_2, nagZ_3; beta-glucosidase: bglA_1, bglA_2, bglA_3, bglB, gghA.
- 3-Dehydrosphinganine <=> Oxidized ceramide. 3-Dehydrosphinganine + Acyl-CoA <=> Oxidized ceramide + CoA (R13552, EC 2.3.1.-). Catalysed by bacterial ceramide synthase: yghO_2 (NQZ70_08551).
- N-Acylsphingosine <=> Glucosylceramide. Glucosylceramide + H2O <=> D-Glucose + N-Acylsphingosine (R01498, EC 3.2.1.45). Catalysed by glucosylceramidase: NQZ70_08126.
- Reduced FMN <=> Dimethylbenzimidazole. Reduced FMN + Oxygen <=> Dimethylbenzimidazole + D-Erythrose 4-phosphate + H2O (R09083, EC 1.13.11.79). Catalysed by 5,6-dimethylbenzimidazole synthase: bluB (NQZ70_06851).
- L-Ribulose 5-phosphate <=> L-Ribulose. ATP + L-Ribulose <=> ADP + L-Ribulose 5-phosphate (R02439, EC 2.7.1.16). Catalysed by L-ribulokinase: araB.
- Propanoate <=> Propanoyl-CoA. ATP + Propanoate + CoA <=> AMP + Diphosphate + Propanoyl-CoA (R00925, EC 6.2.1.1). Catalysed by acetyl-CoA synthetase: acs.
- Propanoate <=> Propanoyl phosphate. ATP + Propanoate <=> ADP + Propanoyl phosphate (R01353, EC 2.7.2.1). Catalysed by acetate kinase: ackA.
- D-Tagatose 6-phosphate <=> D-Tagatose 1,6-bisphosphate. D-Tagatose 6-phosphate + ATP <=> D-Tagatose 1,6-bisphosphate + ADP (R03236, EC 2.7.1.11). Catalysed by 6-phosphofructokinase 1: NQZ70_04337; ATP-dependent phosphofructokinase / diphosphate-dependent phosphofructokinase: pfp.
- D-Tagatose 6-phosphate <=> D-Tagatose 1,6-bisphosphate. CTP + D-Tagatose 6-phosphate <=> CDP + D-Tagatose 1,6-bisphosphate (R03237, EC 2.7.1.11). Catalysed by 6-phosphofructokinase 1: NQZ70_04337.
- D-Tagatose 6-phosphate <=> D-Tagatose 1,6-bisphosphate. UTP + D-Tagatose 6-phosphate <=> UDP + D-Tagatose 1,6-bisphosphate (R03238, EC 2.7.1.11). Catalysed by 6-phosphofructokinase 1: NQZ70_04337.
- D-Tagatose 6-phosphate <=> D-Tagatose 1,6-bisphosphate. ITP + D-Tagatose 6-phosphate <=> IDP + D-Tagatose 1,6-bisphosphate (R03239, EC 2.7.1.11). Catalysed by 6-phosphofructokinase 1: NQZ70_04337.
- myo-Inositol 4-phosphate <=> myo-Inositol. myo-Inositol 4-phosphate + H2O <=> myo-Inositol + Orthophosphate (R01186, EC 3.1.3.25). Catalysed by myo-inositol-1(or 4)-monophosphatase: cysQ_1, cysQ_2, suhB.
- Glycerone <=> Glycerone phosphate. Phosphoenolpyruvate + Glycerone <=> Pyruvate + Glycerone phosphate (R01012, EC 2.7.1.121). Catalysed by phosphoenolpyruvate---glycerone phosphotransferase subunit DhaK: dhaK (NQZ70_03112); phosphoenolpyruvate---glycerone phosphotransferase subunit DhaL: dhaL (NQZ70_03111).
- N-Carbamoylputrescine <=> Putrescine. N-Carbamoylputrescine + H2O <=> Putrescine + CO2 + Ammonia (R01152, EC 3.5.1.53). Catalysed by N-carbamoylputrescine amidase: ramA_2 (NQZ70_04808).

Name of this pathway: Metabolic pathways - Sorangium sp. So ce836
KEGG pathway sorg01100
